AGORA2 Streptococcus pneumoniae GA41410: Reactions with no subsystem
Organism: Streptococcus pneumoniae GA41410
4 reactions and 3 genes.

reaction | equation | compartment | EC | gene rule | PMID
ATPS4: ATP synthase (four protons for one ATP) | ADP [cytosol] + 4 H+ [extracellular space] + phosphate [cytosol] → ATP [cytosol] + H2O [cytosol] + 3 H+ [cytosol] | several | 3.6.3.14 | SPAR70_RS11280 and unknown genes and SPAR70_RS11275 and unknown gene and SPAR70_RS11265 and unknown gene | -
TMAOR1: Trimethylamine N-oxide reductase (menaquinol 8) | H+ + Menaquinol 8 + Trimethylamine N-oxide → H2O + Menaquinone 8 + trimethylamine | cytosol | 1.6.6.9 | - | -
bio1 | 0.0079397 10-Formyltetrahydrofolate + 0.0079397 2-Demethylmenaquinone 8 + 0.0079397 5-Methyltetrahydrofolate + 0.0079397 acyl carrier protein + 0.0018061 Peptidoglycan polymer (n subunits) + 0.0079397 Adenosylcobalamin + 0.0018061 Anteisoheptadecanoyllipoteichoic acid (n=24), linked, unsubstituted + 0.0018061 Anteisoheptadecanoyllipoteichoic acid (n=24), linked, N-acetyl-D-glucosamine + 0.0018061 Anteisoheptadecanoyllipoteichoic acid (n=24), linked, D-alanine substituted + 0.0018061 Anteisoheptadecanoyllipoteichoic acid (n=24), linked, glucose substituted + 0.26756 L-alanine + 0.0079397 S-Adenosyl-L-methionine + 0.1934 L-arginine + 0.14833 L-asparagine + 0.14833 L-aspartate + 41.2914 ATP + 0.0079397 calcium(2+) + 0.0079397 Chloride + 0.0085871 cardiolipin (tetraoctadecanoyl, n-C18:0) + 0.0085871 cardiolipin (14-methyl-hexadecanoyl, anteiso-C17) + 0.0085871 cardiolipin (15-methyl-hexadecanoyl, iso-C17) + 0.0079397 CoA + 0.0079397 Co2+ + 0.026124 CTP + 0.0079397 Cu2+ + 0.056954 L-cysteine + 0.016233 dATP + 0.010643 dCTP + 0.010643 dGTP + DNA replication + 0.016233 dTTP + 0.0079397 FAD + 0.0079397 Fe2+ + 0.0079397 Fe3+ + 0.261 L-glutamine + 0.261 L-glutamate + 0.40933 Glycine + 0.0018061 glycerol teichoic acid (n=45), linked, unsubstituted + 0.0018061 glycerol teichoic acid (n=45), linked, D-ala substituted + 0.0018061 glycerol teichoic acid (n=45), linked, glucose substituted + 0.0079397 Reduced glutathione + 0.042403 GTP + 41.257 H+ + 0.081948 L-histidine + 0.0018061 Isoheptadecanoyllipoteichoic acid (n=24), linked, unsubstituted + 0.0018061 Isoheptadecanoyllipoteichoic acid (n=24), linked, N-acetyl-D-glucosamine + 0.0018061 Isoheptadecanoyllipoteichoic acid (n=24), linked, D-alanine substituted + 0.0018061 Isoheptadecanoyllipoteichoic acid (n=24), linked, glucose substituted + 0.27043 L-isoleucine + 0.0079397 potassium + 0.34746 L-leucine + 0.3237 L-lysine + 0.1135 L-methionine + 0.0079397 magnesium + 0.0079397 Mn2+ + 0.0079397 Menaquinone 8 + 0.0079397 NAD+ + 0.0079397 NADP+ + 0.0085871 phosphatidylethanolamine (dioctadecanoyl, n-C18:0) + 0.0085871 Phosphatidylethanolamine (14-methyl-hexadecanoyl, anteiso-C17) + 0.0085871 Phosphatidylethanolamine (15-methyl-hexadecanoyl, iso-C17) + 0.0085871 Phosphatidylglycerol (dioctadecanoyl, n-C18:0) + 0.0085871 Phosphatidylglycerol (14-methyl-hexadecanoyl, anteiso-C17) + 0.0085871 Phosphatidylglycerol (15-methyl-hexadecanoyl, iso-C17) + 0.17619 L-phenylalanine + 0.0079397 Protoheme + 0.16103 L-proline + Protein biosynthesis + 0.0079397 Putrescine + 0.0079397 Pyridoxal 5-phosphate + 0.0079397 Ubiquinone-8 + 0.0079397 Riboflavin + RNA transcription + 0.21675 L-serine + 0.0079397 Siroheme + 0.0079397 sulfate + 0.0079397 Spermidine + 0.0018061 Stearoyllipoteichoic acid (n=24), linked, unsubstituted + 0.0018061 Stearoyllipoteichoic acid (n=24), linked, N-acetyl-D-glucosamine + 0.0018061 Stearoyllipoteichoic acid (n=24), linked, D-alanine substituted + 0.0018061 Stearoyllipoteichoic acid (n=24), linked, glucose substituted + 0.0018061 minor teichoic acid (acetylgalactosamine glucose phosphate, n=30) + 0.0079397 5,6,7,8-Tetrahydrofolate + 0.0079397 Thiamine diphosphate + 0.18684 L-threonine + 0.054496 L-tryptophan + 0.11104 L-tyrosine + 0.0018061 Undecaprenyl diphosphate + 0.028225 UTP + 0.30772 L-valine + 0.0079397 Zinc → 0.0072242 Peptidoglycan polymer (n-1 subunits) + 41.257 ADP + 0.0079397 apoprotein + Produced biomass + 0.0079397 Cobinamide + 0.0079397 5,6-Dimethylbenzimidazole + 45.354 H2O + 41.2491 phosphate + 0.1849 Diphosphate | cytosol | - | - | -
TMAOR2: Trimethylamine N-oxide reductase (demethylmenaquinol 8) | 2-Demethylmenaquinol 8 + H+ + Trimethylamine N-oxide → 2-Demethylmenaquinone 8 + H2O + trimethylamine | cytosol | 1.6.6.9 | - | -

Genes: SPAR70_RS11280, SPAR70_RS11275, SPAR70_RS11265